Arginine and proline metabolism in Deinococcus radiodurans (strain ATCC 13939 / DSM 20539 / JCM 16871 / LMG 4051 / NBRC 15346 / NCIMB 9279 / R1 / VKM B-1422)
Subsystem of Path2Models BMID000000141241, a genome-scale metabolic model of Deinococcus radiodurans (strain ATCC 13939 / DSM 20539 / JCM 16871 / LMG 4051 / NBRC 15346 / NCIMB 9279 / R1 / VKM B-1422). It holds 51 reactions and 77 genes.
The model assigns no subsystems; reactions are grouped by the KEGG pathway of their KEGG reaction, so a group may be only a fragment of its pathway. Arrows are two-way because the pipeline did not curate directions.

reaction | equation | compartment | EC | gene rule | PMID
MNXR32767_i: L-Glutamate:ammonia ligase (ADP-forming) | H(+) + L-glutamine zwitterion + ADP + phosphate <=> NH4(+) + ATP + L-glutamate | intracellular | 6.3.1.2 | DR_0451 or DR_2033 or MetaCyc_GH46_462_MONOMER or MetaCyc_GH46_2070_MONOMER | -
MNXR32818_i: L-glutamate:NAD+ oxidoreductase (deaminating) | H2O + NAD(+) + L-glutamate <=> H(+) + NADH(2-) + NH4(+) + 2-oxoglutarate | intracellular | 1.4.1.2, 1.4.1.3, 1.4.1.4 | DR_0980 or DR_1718 or DR_0182 or DR_0183 or DR_0623 or MetaCyc_GH46_1006_MONOMER | -
MNXR33333_i: L-Glutamate:NADP+ oxidoreductase (deaminating) | H2O + NADP(+) + L-glutamate <=> H(+) + NH4(+) + 2-oxoglutarate + NADPH | intracellular | 1.4.1.13, 1.4.1.2, 1.4.1.3, 1.4.1.4 | DR_0980 or DR_1718 or DR_0182 or DR_0183 or DR_0623 or MetaCyc_GH46_189_MONOMER or MetaCyc_GH46_1006_MONOMER or MetaCyc_GH46_188_MONOMER or MetaCyc_GH46_1749_MONOMER | -
MNXR30610_i: N2-Acetyl-L-ornithine:2-oxoglutarate aminotransferase | 2-oxoglutarate + N(2)-acetyl-L-ornithine zwitterion <=> 2-acetamido-5-oxopentanoate + L-glutamate | intracellular | 2.6.1.11 | DR_0794 or MetaCyc_GH46_816_MONOMER | -
MNXR571_i: N-acetyl-L-glutamate-5-semialdehyde:NADP+ 5-oxidoreductase (phosphrylating) | H(+) + N-acetyl-L-gamma-glutamyl phosphate(3-) + NADPH <=> 2-acetamido-5-oxopentanoate + NADP(+) + phosphate | intracellular | 1.2.1.38 | DR_0078 or DR_0963 or MetaCyc_GH46_83_MONOMER or MetaCyc_GH46_989_MONOMER | -
MNXR32829_i: (S)-1-pyrroline-5-carboxylate:NADP+ oxidoreductase | 2 H2O + (S)-1-pyrroline-5-carboxylate + NADP(+) <=> H(+) + NADPH + L-glutamate | intracellular | 1.5.1.12 | DR_0813 or DR_A0030 or MetaCyc_GH46_2721_MONOMER or MetaCyc_GH46_835_MONOMER | -
MNXR32068_i: (S)-1-pyrroline-5-carboxylate:NAD+ oxidoreductase | 2 H2O + (S)-1-pyrroline-5-carboxylate + NAD(+) <=> H(+) + NADH(2-) + L-glutamate | intracellular | 1.5.1.-, 1.5.1.12 | DR_0813 or DR_A0030 | -
MNXR30582_i: acetyl-CoA:L-glutamate N-acetyltransferase | H(+) + CoA + N-acetyl-L-glutamate(2-) <=> acetyl-CoA(4-) + L-glutamate | intracellular | 2.1.4.1, 2.3.1.1 | DR_0683 or DR_1704 or MetaCyc_GH46_704_MONOMER | -
MNXR33559_i: N2-Acetyl-L-ornithine:L-glutamate N-acetyltransferase | L-ornithinium(1+) + N-acetyl-L-glutamate(2-) <=> N(2)-acetyl-L-ornithine zwitterion + L-glutamate | intracellular | 2.3.1.35 | DR_1704 or MetaCyc_GH46_1735_MONOMER | -
MNXR437_i: N2-Acetyl-L-ornithine amidohydrolase | H2O + N(2)-acetyl-L-ornithine zwitterion <=> L-ornithinium(1+) + acetate | intracellular | 3.5.1.14, 3.5.1.16 | DR_1704 or MetaCyc_GH46_2285_MONOMER | -
MNXR3940_i: Carbamoyl-phosphate:L-ornithine carbamoyltransferase | H(+) + L-citrulline zwitterion + phosphate <=> L-ornithinium(1+) + carbamoyl phosphate(2-) | intracellular | 2.1.3.3 | DR_0080 or MetaCyc_GH46_85_MONOMER | -
MNXR780_i: L-Arginine amidinohydrolase | H2O + L-argininium(1+) <=> L-ornithinium(1+) + urea | intracellular | 3.5.3.1 | DR_0651 or MetaCyc_GH46_672_MONOMER | -
MNXR32762_i: L-Ornithine:2-oxo-acid aminotransferase | L-ornithinium(1+) + 2-oxoglutarate <=> L-glutamic 5-semialdehyde zwitterion + L-glutamate | intracellular | 2.6.1.13 | DR_1415 | -
MNXR32297_i: L-Glutamate 5-semialdehyde:NAD+ oxidoreductase | H2O + L-glutamic 5-semialdehyde zwitterion + NAD(+) <=> 2 H(+) + NADH(2-) + L-glutamate | intracellular | 1.5.1.12 | DR_0813 or DR_A0030 | -
MNXR59766_i: L-erythro-4-hydroxyglutamate:2-oxoglutarate aminotransferase | 2-oxoglutarate + 4-hydroxy-L-glutamate(1-) <=> L-glutamate + D-4-hydroxy-2-oxoglutarate | intracellular | 2.6.1.1, 2.6.1.23 | DR_0623 | -
MNXR59767_i: D-Aspartate:2-oxoglutarate aminotransferase | 4-hydroxy-L-glutamate(1-) + oxaloacetate <=> D-4-hydroxy-2-oxoglutarate + D-aspartate(1-) | intracellular | 2.6.1.21 | DR_0623 | -
MNXR32778_i: ATP:L-glutamate 5-phosphotransferase | ATP + L-glutamate <=> L-gamma-glutamyl phosphate(2-) + ADP | intracellular | 2.7.2.11 | DR_1827 or MetaCyc_GH46_1859_MONOMER | -
MNXR2454_i: L-glutamate-5-semialdehyde:NADP+ 5-oxidoreductase (phosphorylating) | H(+) + L-gamma-glutamyl phosphate(2-) + NADPH <=> L-glutamic 5-semialdehyde zwitterion + NADP(+) + phosphate | intracellular | 1.2.1.41 | DR_1826 or MetaCyc_GH46_1858_MONOMER | -
MNXR2453_i: R03314 | H(+) + H2O + (S)-1-pyrroline-5-carboxylate <=> L-glutamic 5-semialdehyde zwitterion | intracellular | - | - | -
MNXR55820_i: L-Proline:NADP+ 5-oxidoreductase | 2 H(+) + (S)-1-pyrroline-5-carboxylate + NADPH <=> L-proline + NADP(+) | intracellular | 1.5.1.2 | DR_1522 or DR_0814 or MetaCyc_GH46_1552_MONOMER | -
MNXR3012_i: trans-4-Hydroxy-L-proline:NADP+ 5-oxidoreductase | H(+) + H(+) + NADPH + 1-pyrroline-3-hydroxy-5-carboxylate <=> NADP(+) + trans-4-hydroxy-L-proline zwitterion | intracellular | 1.5.1.12, 1.5.1.2 | DR_1522 | -
MNXR3011_i: trans-4-Hydroxy-L-proline:NAD+ 5-oxidoreductase | H(+) + H(+) + NADH(2-) + 1-pyrroline-3-hydroxy-5-carboxylate <=> NAD(+) + trans-4-hydroxy-L-proline zwitterion | intracellular | 1.5.1.12, 1.5.1.2 | DR_1522 | -
MNXR59472_i: trans-4-Hydroxy-L-proline:(acceptor) oxidoreductase | H(+) + FADH2 + 1-pyrroline-3-hydroxy-5-carboxylate <=> trans-4-hydroxy-L-proline zwitterion + FAD | intracellular | 1.5.-.-, 1.5.1.12, 1.5.99.8 | DR_1522 | -
MNXR4062_i: L-Proline:NAD+ 5-oxidoreductase | H(+) + H(+) + NADH(2-) + (S)-1-pyrroline-5-carboxylate <=> L-proline + NAD(+) | intracellular | 1.5.1.2, 1.5.99.8 | DR_1522 or DR_0814 | -
MNXR26532_i: L-1-Pyrroline-3-hydroxy-5-carboxylate:NAD+ oxidoreductase | 2 H2O + NAD(+) + 1-pyrroline-3-hydroxy-5-carboxylate <=> H(+) + NADH(2-) + 4-hydroxy-L-glutamate(1-) | intracellular | 1.5.1.-, 1.5.1.12 | DR_0813 or DR_A0030 or MetaCyc_GH46_2721_MONOMER or MetaCyc_GH46_835_MONOMER | -
MNXR26535_i: L-1-Pyrroline-3-hydroxy-5-carboxylate:NADP+ oxidoreductase | 2 H2O + NADP(+) + 1-pyrroline-3-hydroxy-5-carboxylate <=> H(+) + 4-hydroxy-L-glutamate(1-) + NADPH | intracellular | 1.5.1.12 | DR_0813 or DR_A0030 | -
MNXR54919_i: L-erythro-4-Hydroxyglutamate:NAD+ oxidoreductase | H2O + L-4-hydroxyglutamate semialdehyde + NAD(+) <=> 2 H(+) + NADH(2-) + 4-hydroxy-L-glutamate(1-) | intracellular | 1.5.1.12, 1.5.99.8 | DR_0813 or DR_A0030 or DR_0814 | -
MNXR337_i: 4-aminobutanal:NAD+ 1-oxidoreductase | H2O + 4-ammoniobutanal + NAD(+) <=> 2 H(+) + NADH(2-) + 4-aminobutanoate | intracellular | 1.2.1.-, 1.2.1.19, 1.2.1.3 | DR_A0126 or DR_A0348 | -
MNXR14923_i: 4-Aminobutyraldehyde:NAD+ oxidoreductase | H2O + 4-ammoniobutanal + NADP(+) <=> 2 H(+) + 4-aminobutanoate + NADPH | intracellular | 1.2.1.3 | DR_A0126 or DR_A0348 | -
MNXR3689_i: N4-Acetylaminobutanal:NAD+ oxidoreductase | 2 H(+) + NADH(2-) + 4-acetamidobutanoate <=> 4-acetamidobutanal + H2O + NAD(+) | intracellular | 1.2.1.3 | DR_A0126 or DR_A0348 or MetaCyc_GH46_2817_MONOMER or MetaCyc_GH46_2910_MONOMER or MetaCyc_GH46_3039_MONOMER or MetaCyc_GH46_2430_MONOMER | -
MNXR55048_i: N-Acetylputrescine:oxygen oxidoreductase(deaminating)(flavin-containing) | H(+) + NH4(+) + 4-acetamidobutanal + hydrogen peroxide <=> H(+) + N-acetylputrescinium + H2O + dioxygen | intracellular | 1.4.3.4 | DR_A0274 | -
MNXR55774_i: L-Arginine,NADPH:oxygen oxidoreductase (N-(omega)-hydroxyarginine-forming) | H(+) + dioxygen + NADPH + L-argininium(1+) <=> H(+) + N(omega)-hydroxyarginine + H2O + NADP(+) | intracellular | 1.14.13.165, 1.14.13.39 | DR_2597 | -
MNXR55775_i: N-(omega)-Hydroxyarginine,NADPH:oxygen oxidoreductase (nitric-oxide-forming) | H(+) + 2 H2O + 2 L-citrulline zwitterion + 2 nitric oxide + NADP(+) <=> 2 H(+) + 2 N(omega)-hydroxyarginine + 2 dioxygen + NADPH | intracellular | 1.14.13.165, 1.14.13.39 | DR_2597 | -
MNXR7577_i: L-Arginine,NADPH:oxygen oxidoreductase (nitric-oxide-forming) | 4 H2O + 2 L-citrulline zwitterion + 2 nitric oxide + 3 NADP(+) <=> H(+) + 4 dioxygen + 3 NADPH + 2 L-argininium(1+) | intracellular | 1.14.13.165, 1.14.13.39 | DR_2597 | -
MNXR782_i: 2-(Nomega-L-arginino)succinate arginine-lyase (fumarate-forming) | L-argininium(1+) + fumarate(2-) <=> (N(omega)-L-arginino)succinate(1-) | intracellular | 4.3.2.1 | DR_0678 or MetaCyc_GH46_699_MONOMER | -
MNXR783_i: L-Citrulline:L-aspartate ligase (AMP-forming) | H(+) + diphosphate(3-) + AMP + (N(omega)-L-arginino)succinate(1-) <=> L-citrulline zwitterion + ATP + L-aspartate(1-) | intracellular | 6.3.4.5 | DR_0674 or MetaCyc_GH46_695_MONOMER | -
MNXR777_i: L-Arginine iminohydrolase | H2O + L-argininium(1+) <=> NH4(+) + L-citrulline zwitterion | intracellular | 3.5.3.15, 3.5.3.6 | DR_2597 | -
MNXR8886_i: N-acetyl-L-citrulline amidohydrolase | H2O + N-acetyl-L-citrullinate <=> L-citrulline zwitterion + acetate | intracellular | 3.5.1.16, 3.5.1.- | MetaCyc_GH46_2285_MONOMER | -
MNXR5297_i: Urea amidohydrolase | 2 H(+) + urea + H2O <=> CO(2) + 2 NH4(+) | intracellular | 3.5.1.5 | DR_A0318 or DR_A0319 or MetaCyc_GH46_3009_MONOMER or MetaCyc_GH46_3010_MONOMER | -
MNXR778_i: L-arginine carboxy-lyase (agmatine-forming) | H(+) + L-argininium(1+) <=> CO(2) + agmatinium(2+) | intracellular | 4.1.1.19 | DR_0243 or MetaCyc_GH46_249_MONOMER | -
MNXR558_i: Agmatine amidinohydrolase | H2O + agmatinium(2+) <=> urea + putrescine | intracellular | 3.5.3.11 | DR_A0149 or MetaCyc_GH46_2840_MONOMER | -
MNXR6619_i: N-Carbamoylputrescine amidohydrolase | 2 H(+) + N-carbamoylputrescinium(1+) + H2O <=> putrescine + CO(2) + NH4(+) | intracellular | 3.5.1.53 | DR_2535 | -
MNXR61034_i: carboxyspermidine carboxy-lyase (spermidine-forming) | H(+) + carboxyspermidine <=> spermidine(3+) + CO(2) | intracellular | 4.1.1.-, 4.1.1.96 | DR_1410 | -
MNXR61035_i: carboxynorspermidine carboxy-lyase (norspermidine-forming) | H(+) + carboxynorspermidine <=> CO(2) + bis(3-azaniumylpropyl)azanium | intracellular | 4.1.1.-, 4.1.1.96 | DR_1410 or MetaCyc_GH46_1439_MONOMER | -
MNXR1064_i: ATP:carbamate phosphotransferase | 2 H(+) + carbamoyl phosphate(2-) + ADP <=> CO(2) + NH4(+) + ATP | intracellular | 2.7.2.2 | - | -
MNXR55041_i: 4-Guanidinobutanamide amidohydrolase | H2O + 4-guanidiniumylbutanamide(1+) <=> 4-guanidinobutanoic acid zwitterion + NH4(+) | intracellular | 3.5.1.4 | DR_0235 or DR_1377 or DR_1625 or MetaCyc_GH46_1406_MONOMER or MetaCyc_GH46_1655_MONOMER | -
MNXR6639_i: Agmatine iminohydrolase | H2O + agmatinium(2+) <=> N-carbamoylputrescinium(1+) + NH4(+) | intracellular | 3.5.3.12 | DR_2359 | -
MNXR32746_i: L-Glutamine amidohydrolase | H2O + L-glutamine zwitterion <=> NH4(+) + L-glutamate | intracellular | 1.4.1.13, 1.4.7.1, 3.5.1.2, 3.5.1.38, 4.3.3.6, 6.3.5.4, 6.3.5.5 | DR_0451 or DR_2033 or MetaCyc_GH46_189_MONOMER or MetaCyc_GH46_1396_MONOMER or MetaCyc_GH46_188_MONOMER or MetaCyc_GH46_689_MONOMER or MetaCyc_GH46_705_MONOMER | -
MNXR4831_i: N-succinyl-L-glutamate 5-semialdehyde:NAD+ oxidoreductase | 2 H(+) + NADH(2-) + N-(3-carboxylatopropanoyl)-L-glutamate(3-) <=> N-succinyl-L-glutamic 5-semialdehyde(2-) + H2O + NAD(+) | intracellular | 1.2.1.71 | MetaCyc_GH46_2817_MONOMER or MetaCyc_GH46_2910_MONOMER or MetaCyc_GH46_3039_MONOMER or MetaCyc_GH46_2430_MONOMER | -
MNXR56693_i: L-proline:(acceptor) oxidoreductase | H(+) + AH2 + (S)-1-pyrroline-5-carboxylate <=> L-proline + an oxidized electron acceptor | intracellular | 1.5.99.8 | DR_0814 or DR_1522 or MetaCyc_GH46_836_MONOMER | -
MNXR382_i: ATP:N-acetyl-L-glutamate 5-phosphotransferase | ATP + N-acetyl-L-glutamate(2-) <=> N-acetyl-L-gamma-glutamyl phosphate(3-) + ADP | intracellular | 2.7.2.8 | DR_1420 or DR_2442 or MetaCyc_GH46_2491_MONOMER or MetaCyc_GH46_1449_MONOMER | -

Genes: DR_A0318, DR_A0319, MetaCyc_GH46_3009_MONOMER, MetaCyc_GH46_3010_MONOMER, DR_0674, MetaCyc_GH46_695_MONOMER, DR_0678, MetaCyc_GH46_699_MONOMER, DR_0980, DR_1718, DR_0182, DR_0183, DR_0623, MetaCyc_GH46_1006_MONOMER, MetaCyc_GH46_189_MONOMER, MetaCyc_GH46_188_MONOMER, MetaCyc_GH46_1749_MONOMER, DR_0451, DR_2033, MetaCyc_GH46_462_MONOMER, MetaCyc_GH46_2070_MONOMER, DR_0813, DR_A0030, MetaCyc_GH46_2721_MONOMER, MetaCyc_GH46_835_MONOMER, DR_0080, MetaCyc_GH46_85_MONOMER, DR_0651, MetaCyc_GH46_672_MONOMER, DR_0683, DR_1704, MetaCyc_GH46_704_MONOMER, DR_1420, DR_2442, MetaCyc_GH46_2491_MONOMER, MetaCyc_GH46_1449_MONOMER, DR_0078, DR_0963, MetaCyc_GH46_83_MONOMER, MetaCyc_GH46_989_MONOMER, DR_0794, MetaCyc_GH46_816_MONOMER, MetaCyc_GH46_1735_MONOMER, DR_1415, DR_1522, DR_0814, MetaCyc_GH46_1552_MONOMER, MetaCyc_GH46_836_MONOMER, DR_2597, DR_0235, DR_1377, DR_1625, MetaCyc_GH46_1406_MONOMER, MetaCyc_GH46_1655_MONOMER, DR_0243, MetaCyc_GH46_249_MONOMER, DR_A0149, MetaCyc_GH46_2840_MONOMER, DR_2359, DR_2535, DR_1827, MetaCyc_GH46_1859_MONOMER, DR_1826, MetaCyc_GH46_1858_MONOMER, DR_A0126, DR_A0348, DR_A0274, MetaCyc_GH46_2817_MONOMER, MetaCyc_GH46_2910_MONOMER, MetaCyc_GH46_3039_MONOMER, MetaCyc_GH46_2430_MONOMER, DR_1410, MetaCyc_GH46_1439_MONOMER, MetaCyc_GH46_1396_MONOMER, MetaCyc_GH46_689_MONOMER, MetaCyc_GH46_705_MONOMER, MetaCyc_GH46_2285_MONOMER